# Cardiolipin Biosynthesis CL(a-13:0/i-21:0/i-22:0/a-25:0) (SMP0048446, PW049352)

Organism: Homo sapiens
Category: Disease

## Description
Cardiolipin (CL) is an important component of the inner mitochondrial membrane where it constitutes about 20% of the total lipid composition. It is essential for the optimal function of numerous enzymes that are involved in mitochondrial energy metabolism. (Wikipedia) Cardiolipin biosynthesis occurs mainly in the mitochondria, but there also exists an alternative synthesis route for CDP-diacylglycerol that takes place in the endoplasmic reticulum. This second route may supplement this pathway. All membrane-localized enzymes are coloured dark green in the image. First, dihydroxyacetone phosphate (or glycerone phosphate) from glycolysis is used by the cytosolic enzyme glycerol-3-phosphate dehydrogenase [NAD(+)] to synthesize sn-glycerol 3-phosphate. Second, the mitochondrial outer membrane enzyme glycerol-3-phosphate acyltransferase esterifies an acyl-group to the sn-1 position of sn-glycerol 3-phosphate to form 1-acyl-sn-glycerol 3-phosphate (lysophosphatidic acid or LPA). Third, the enzyme 1-acyl-sn-glycerol-3-phosphate acyltransferase converts LPA into phosphatidic acid (PA or 1,2-diacyl-sn-glycerol 3-phosphate) by esterifying an acyl-group to the sn-2 position of the glycerol backbone. PA is then transferred to the inner mitochondrial membrane to continue cardiolipin synthesis. Fourth, magnesium-dependent phosphatidate cytidylyltransferase catalyzes the conversion of PA into CDP-diacylglycerol. Fifth, CDP-diacylglycerol--glycerol-3-phosphate 3-phosphatidyltransferase synthesizes phosphatidylglycerophosphate (PGP). Sixth, phosphatidylglycerophosphatase and protein-tyrosine phosphatase dephosphorylates PGP to form phosphatidylglycerol (PG). Last, cardiolipin synthase catalyzes the synthesis of cardiolipin by transferring a phosphatidyl group from a second CDP-diacylglycerol to PG. It requires a divalent metal cation cofactor. Newly synthesized cardiolipins undergo remodeling, a process carried out by the enzyme tafazzin. A mutated tafazzin gene disrupts this post-synthetic remodeling and causes Barth syndrome (BTHS), an X-linked human disease (PMID: 16973164). BTHS patients seem to lack acyl specificity and consequently, many potential cardiolipin species can exist (PMID: 16226238).

## Reactions and transport
1. NADH + Dihydroxyacetone phosphate + Hydrogen Ion => NAD + Glycerol 3-phosphate; enzyme: Glycerol-3-phosphate dehydrogenase [NAD(+)], cytoplasmic (GPD1)
2. Anteisotridecanoyl-CoA + Glycerol 3-phosphate => Coenzyme A + LPA(a-13:0/0:0); enzyme: Glycerol-3-phosphate acyltransferase 1, mitochondrial (GPAM)
3. Isoheneicosanoyl-CoA + LPA(a-13:0/0:0) => Coenzyme A + PA(a-13:0/i-21:0); enzyme: 1-acyl-sn-glycerol-3-phosphate acyltransferase epsilon (AGPAT5)
4. Cytidine triphosphate + PA(a-13:0/i-21:0) => CDP-DG(a-13:0/i-21:0) + Pyrophosphate; enzyme: Phosphatidate cytidylyltransferase 2 (CDS2); EC 2.7.7.41
5. CDP-DG(a-13:0/i-21:0) + Glycerol 3-phosphate => Cytidine monophosphate + PGP(a-13:0/i-21:0); enzyme: CDP-diacylglycerol--glycerol-3-phosphate 3-phosphatidyltransferase, mitochondrial (PGS1); EC 2.7.8.5
6. PGP(a-13:0/i-21:0) + Water => PG(a-13:0/i-21:0) + Phosphate; enzyme: Phosphatidylglycerophosphatase and protein-tyrosine phosphatase 1 (PTPMT1)
7. PG(a-13:0/i-21:0) + CDP-DG(i-22:0/a-25:0) => Cytidine monophosphate + CL(a-13:0/i-21:0/i-22:0/a-25:0); enzyme: Cardiolipin synthase (CRLS1)

## Linked pathways
Glycolysis via Dihydroxyacetone phosphate

## Proteins
Phosphatidate cytidylyltransferase 2 (CDS2, O95674); Cardiolipin synthase (CRLS1, Q9UJA2); CDP-diacylglycerol--glycerol-3-phosphate 3-phosphatidyltransferase, mitochondrial (PGS1, Q32NB8); Glycerol-3-phosphate acyltransferase 1, mitochondrial (GPAM, Q9HCL2); Glycerol-3-phosphate dehydrogenase [NAD(+)], cytoplasmic (GPD1, P21695); Phosphatidylglycerophosphatase and protein-tyrosine phosphatase 1 (PTPMT1, Q8WUK0); 1-acyl-sn-glycerol-3-phosphate acyltransferase epsilon (AGPAT5, Q9NUQ2)

## Metabolites
Anteisotridecanoyl-CoA; CDP-DG(a-13:0/i-21:0); CDP-DG(i-22:0/a-25:0); CL(a-13:0/i-21:0/i-22:0/a-25:0); Coenzyme A; Cytidine monophosphate; Cytidine triphosphate; Dihydroxyacetone phosphate; Glycerol 3-phosphate; Hydrogen Ion; Isoheneicosanoyl-CoA; LPA(a-13:0/0:0); NAD; NADH; PA(a-13:0/i-21:0); PG(a-13:0/i-21:0); PGP(a-13:0/i-21:0); Phosphate; Pyrophosphate; Water

## References
PMID 16678169, PMID 21173190, PMID 22409430, PMID 18238778, PMID 16460752, PMID 24549054, PMID 7772607, PMID 14702039, PMID 17974005